Nitrogen metabolism in Escherichia coli IAI1
Subsystem of AGORA2 Escherichia coli IAI1, a genome-scale metabolic model of Escherichia coli IAI1, version 2.01. It holds 7 reactions and 6 genes.

1. carbamate hydro-lyase, EC 4.2.1.104
   Cyanate + H2O -> Carbamate  (cytosol)
   Genes: WP_000616241.1 or ECIAI1_RS01705

2. carbamate hydro-lyase, EC 4.2.1.104
   Carbamate + 2 H+ <-> CO2 + Ammonium  (cytosol)
   Genes: WP_000616241.1 or ECIAI1_RS01705

3. Cyanate C-N-lyase
   Cyanate + H+ + Bicarbonate <-> Carbamate + CO2  (cytosol)
   Genes: WP_000616241.1 or ECIAI1_RS01705

4. NADH:hydroxylamine oxidoreductase
   H2O + NAD+ + Ammonium <-> 2 H+ + Hydroxylamine + NADH  (cytosol)
   Genes: WP_000458817.1 or ECIAI1_RS04660

5. nitric oxide dioxygenase, EC 1.14.12.17
   NADH + 2 Nitric oxide + 2 O2 -> H+ + NAD+ + 2 Nitrate  (cytosol)
   Genes: 585034.5.2575_88.peg

6. nitric oxide dioxygenase, EC 1.14.12.17
   NADPH + 2 Nitric oxide + 2 O2 -> H+ + NADP+ + 2 Nitrate  (cytosol)
   Genes: 585034.5.2575_88.peg

7. Ureidoglycolate hydrolase, EC 3.5.3.19
   H2O + 2 H+ + (-)-Ureidoglycolate -> CO2 + glyoxylate + 2 Ammonium  (cytosol)
   Genes: ECIAI1_RS02535